iCac802 (biosustain/CO2_fixation_models): genome-scale metabolic model of Clostridium acetobutylicum ATCC 824
File iCac802.xml in the GitHub repository biosustain/CO2_fixation_models.

The model has 1462 reactions, 1253 metabolites and 803 genes. Metabolites by compartment: cytoplasm 1137, extracellular 116.
The model file names no subsystems; reactions are grouped by the subsystem or pathway that their identifiers have in BiGG, VMH, KEGG or MetaCyc, so a group may be only a fragment of its pathway.

Subsystems (reactions, genes):
- Reactions with no subsystem: 1203, 665
- Transport: 142, 156
- Exchange and demand reactions: 117, 0

Biomass reaction (40) h2o + (40) atp + (3) PROTEIN_W + (0.06) dna + (4e-005) Lipoteichoic acid content + (0.092) Bacterial cell wall + (0.251) cpde0001 + (0.00102) Generic lipid content + (0.001) cpde0002 + (1) cpde0003 + (0.238) cll_414 --> (40) adp + (40) pi + Biomass: 40 H2O + 40 ATP + 0.251 cpde0001 + cpde0003 + 3 Protein + 0.238 RNA + 0.06 DNA + 0.00102 Generic lipid content + 0.092 Bacterial cell wall + 0.001 cpde0002 + 4e-05 Lipoteichoic acid content => 40 Phosphate + 40 ADP + Biomass